One subsystem of Stanieria-Cyanosphaera (paromita98/RECONSTRUCTION-OF-GENOME-SCALE-METABOLIC-MODEL), a genome-scale metabolic model of Stanieria cyanosphaera: 3 reactions and 1 gene.

- Glucose-1-phosphate + TTP <-> PPi + dTDPglucose in the cytosol. dTTP:alpha-D-glucose-1-phosphate thymidylyltransferase (EC 2.7.7.24), no gene assigned.
- dTDPglucose -> H2O + dTDP-4-oxo-6-deoxy-D-glucose in the cytosol. dTDPglucose 4,6-hydro-lyase (EC 4.2.1.46), encoded by NC_019748_1_3125509_3124481.
- dTDP-4-oxo-6-deoxy-D-glucose <-> dTDP-4-oxo-L-rhamnose in the cytosol. dTDP-4-dehydro-6-deoxy-D-glucose 3,5-epimerase (EC 5.1.3.13), no gene assigned.

Subsystem: dTDP-L-daunosamine biosynthesis